Taurine and hypotaurine metabolism in Nitrososphaera gargensis (strain Ga9.2)
Subsystem of Path2Models BMID000000142424, a genome-scale metabolic model of Nitrososphaera gargensis (strain Ga9.2). It holds 2 reactions and 3 genes.
The model assigns no subsystems; reactions are grouped by the KEGG pathway of their KEGG reaction, so a group may be only a fragment of its pathway. Arrows are two-way because the pipeline did not curate directions.

- H2O + L-alanine zwitterion + NAD(+) <=> H(+) + NADH(2-) + NH4(+) + pyruvate in the intracellular. L-Alanine:NAD+ oxidoreductase (deaminating) (EC 1.4.1.1), encoded by NGAR_RS05760 [Ngar_c12550].
- H2O + NAD(+) + L-glutamate <=> H(+) + NADH(2-) + NH4(+) + 2-oxoglutarate in the intracellular. L-glutamate:NAD+ oxidoreductase (deaminating) (EC 1.4.1.2, 1.4.1.3, 1.4.1.4), encoded by NGAR_RS04990 [Ngar_c10960] or NGAR_RS07620 [Ngar_c16330].

Genes: NGAR_RS05760, NGAR_RS04990, NGAR_RS07620